SRR9219941.asm1 (Gibbons-Lab/2021_microbiome_course_data): Nucleotide Salvage Pathway
Organism: an organism or community that the file does not name
150 reactions and 126 genes.
The model file names no subsystems; reactions are grouped by the subsystem or pathway that their identifiers have in BiGG, VMH, KEGG or MetaCyc, so a group may be only a fragment of its pathway.

- 2',3'-Cyclic UMP + H2O -> 3 UMP + H+ in the periplasm. 2',3'-cyclic-nucleotide phosphodiesterase (UMP) (periplasm) (EC 3.1.4.16), encoded by k141_79_53.
- 3 UMP + H2O -> Phosphate + Uridine in the periplasm. 3'-nucleotidase (UMP) (periplasm) (EC 3.1.3.6), encoded by k141_79_53 or k141_89_112.
- 2',3'-Cyclic CMP + H2O -> 3 CMP + H+ in the periplasm. 2',3'-cyclic-nucleotide phosphodiesterase (CMP) (periplasm) (EC 3.1.4.16), encoded by k141_79_53.
- 3 CMP + H2O -> Cytidine + Phosphate in the periplasm. 3'-nucleotidase (CMP) (periplasm) (EC 3.1.3.6), encoded by k141_165_16 or k141_79_53 or k141_89_112.
- 2',3'-Cyclic AMP + H2O -> 3 AMP + H+ in the periplasm. 2',3'-cyclic-nucleotide phosphodiesterase (AMP) (periplasm) (EC 3.1.4.16), encoded by k141_79_53.
- 3 AMP + H2O -> Adenosine + Phosphate in the periplasm. 3'-nucleotidase (AMP) (periplasm) (EC 3.1.3.6), encoded by k141_165_16 or k141_79_53 or k141_89_112.
- 2',3'-Cyclic GMP + H2O -> Guanosine 3 phosphate + H+ in the periplasm. 2',3'-cyclic-nucleotide phosphodiesterase (GMP) (periplasm) (EC 3.1.4.16), encoded by k141_79_53.
- Guanosine 3 phosphate + H2O -> Guanosine + Phosphate in the periplasm. 3'-nucleotidase (GMP) (periplasm) (EC 3.1.3.6), encoded by k141_79_53 or k141_89_112.
- AMP + ATP <-> 2 ADP in the cytosol. Adenylate kinase (EC 2.7.4.3), encoded by k141_89_24.
- AMP + GTP <-> ADP + GDP in the cytosol. Adentylate kinase (GTP) (EC 2.7.4.10, 2.7.4.4), encoded by k141_89_24.
- ATP -> CAMP + Diphosphate in the cytosol. Adenylate cyclase (EC 4.6.1.1), encoded by k141_121_75 or k141_77_39.
- CAMP + H2O -> AMP + H+ in the cytosol. 3',5'-cyclic-nucleotide phosphodiesterase (EC 3.1.4.17, 3.1.4.53), encoded by k141_14_6 or k141_184_103.
- AMP + H2O -> Adenine + Alpha-D-Ribose 5-phosphate in the cytosol. AMP nucleosidase (EC 3.2.2.4), encoded by k141_75_10.
- Adenine + H2O + H+ -> Hypoxanthine + Ammonium in the cytosol. Adenine deaminase (EC 3.5.4.2), encoded by k141_121_71.
- H2O + Hypoxanthine + NAD+ -> H+ + NADH + Xanthine in the cytosol. Hypoxanthine dehydrogenase (EC 1.17.1.4), encoded by k141_92_12 or k141_92_18 or k141_92_3 or k141_92_5 or (k141_158_24 and k141_92_4) or (k141_92_17 and k141_92_5) or (k141_92_3 and k141_92_4) or (k141_92_3 and k141_92_5) or (k141_92_3 and k141_92_4 and k141_92_5).
- Phosphate + Xanthosine <-> Alpha-D-Ribose 1-phosphate + Xanthine in the cytosol. Purine-nucleoside phosphorylase (Xanthosine) (EC 2.4.2.-, 2.4.2.1), encoded by k141_172_49 or k141_65_7.
- Adenosine + Phosphate <-> Adenine + Alpha-D-Ribose 1-phosphate in the cytosol. Purine-nucleoside phosphorylase (Adenosine) (EC 2.4.2.1), encoded by k141_172_49 or k141_65_7.
- Adenine + 5-Phospho-alpha-D-ribose 1-diphosphate -> AMP + Diphosphate in the cytosol. Adenine phosphoribosyltransferase (EC 2.4.2.7, 2.4.2.8), encoded by k141_172_188 or k141_89_29.
- Deoxyadenosine + Phosphate <-> 2-Deoxy-D-ribose 1-phosphate + Adenine in the cytosol. Purine-nucleoside phosphorylase (Deoxyadenosine) (EC 2.4.2.1), encoded by k141_172_49 or k141_65_7.
- Deoxyuridine + Phosphate <-> 2-Deoxy-D-ribose 1-phosphate + Uracil in the cytosol. Deoxyuridine phosphorylase (EC 2.4.2.1, 2.4.2.2, 2.4.2.3, 2.4.2.4), encoded by k141_172_47 or k141_172_49 or k141_65_7 or k141_77_63.
- Deoxyguanosine + Phosphate <-> 2-Deoxy-D-ribose 1-phosphate + Guanine in the cytosol. Purine-nucleoside phosphorylase (Deoxyguanosine) (EC 2.4.2.1, 2.4.2.4), encoded by k141_172_49 or k141_65_7.
- Deoxyinosine + Phosphate <-> 2-Deoxy-D-ribose 1-phosphate + Hypoxanthine in the cytosol. Purine-nucleoside phosphorylase (Deoxyinosine) (EC 2.4.2.1, 2.4.2.4), encoded by k141_172_49 or k141_65_7.
- Phosphate + Thymidine <-> 2-Deoxy-D-ribose 1-phosphate + Thymine in the cytosol. Thymidine phosphorylase (EC 2.4.2.2, 2.4.2.4), encoded by k141_172_47 or k141_65_7.
- Hypoxanthine + 5-Phospho-alpha-D-ribose 1-diphosphate -> IMP + Diphosphate in the cytosol. Hypoxanthine phosphoribosyltransferase (Hypoxanthine) (EC 2.4.2.8), encoded by k141_172_188 or k141_232_20.
- H2O + IMP -> Inosine + Phosphate in the cytosol. 5'-nucleotidase (IMP) (EC 3.1.3.5, 3.1.3.99), encoded by k141_165_16 or k141_18_8 or k141_33_29 or k141_89_18.
- H2O + Inosine -> Hypoxanthine + D-Ribose in the cytosol. Inosine hydrolase (EC 3.2.2.1, 3.2.2.2, 3.2.2.8), encoded by k141_122_64 or k141_172_96 or k141_45_71.
- Inosine + Phosphate <-> Hypoxanthine + Alpha-D-Ribose 1-phosphate in the cytosol. Purine-nucleoside phosphorylase (Inosine) (EC 2.4.2.1, 2.4.2.15), encoded by k141_172_49 or k141_65_7.
- Guanosine + Phosphate <-> Guanine + Alpha-D-Ribose 1-phosphate in the cytosol. Purine-nucleoside phosphorylase (Guanosine) (EC 2.4.2.1, 2.4.2.15), encoded by k141_172_49 or k141_65_7.
- Guanine + H2O + H+ -> Ammonium + Xanthine in the cytosol. Guanine deaminase (EC 3.5.4.3), encoded by k141_213_11 or k141_92_20.
- H2O + NAD+ + Xanthine -> H+ + NADH + Urate in the cytosol. Xanthine dehydrogenase (EC 1.17.1.4), encoded by k141_158_22 or k141_92_12 or k141_92_18 or k141_92_5 or (k141_158_24 and k141_92_4) or (k141_92_17 and k141_92_5) or (k141_92_3 and k141_92_4) or (k141_92_3 and k141_92_5) or (k141_92_3 and k141_92_4 and k141_92_5).
- 5-Phospho-alpha-D-ribose 1-diphosphate + Xanthine -> Diphosphate + Xanthosine 5'-phosphate in the cytosol. Xanthine phosphoribosyltransferase (EC 2.4.2.22, 2.4.2.8), encoded by k141_172_188 or k141_232_20.
- H2O + Xanthosine 5'-phosphate -> Phosphate + Xanthosine in the cytosol. 5'-nucleotidase (XMP) (EC 3.1.3.5), encoded by k141_165_16 or k141_79_53 or k141_89_18.
- H2O + Xanthosine -> D-Ribose + Xanthine in the cytosol. Xanthosine hydrolase (EC 3.2.2.1), encoded by k141_122_64 or k141_172_96 or k141_45_71.
- Guanine + 5-Phospho-alpha-D-ribose 1-diphosphate -> GMP + Diphosphate in the cytosol. Guanine phosphoribosyltransferase (EC 2.4.2.22, 2.4.2.7, 2.4.2.8), encoded by k141_172_188 or k141_232_20 or k141_89_29.
- ATP + GMP <-> ADP + GDP in the cytosol. Guanylate kinase (GMP:ATP) (EC 2.7.4.8), encoded by k141_121_54.
- GMP + H2O -> Guanosine + Phosphate in the cytosol. 5'-nucleotidase (GMP) (EC 3.1.3.5), encoded by k141_122_18 or k141_165_16 or k141_33_29 or k141_45_84 or k141_79_53 or k141_89_18.
- ATP + Guanosine -> ADP + GMP + H+ in the cytosol. Guanosine kinase (EC 2.7.1.73), encoded by k141_89_21.
- Phosphate + Uridine <-> Alpha-D-Ribose 1-phosphate + Uracil in the cytosol. Pyrimidine-nucleoside phosphorylase (uracil) (EC 2.4.2.2, 2.4.2.3), encoded by k141_172_47 or k141_77_63.
- 5,6-dihydrouracil + NAD+ <-> H+ + NADH + Uracil in the cytosol. Dihydrouracil dehydrogenase (NAD) (EC 1.3.1.1), encoded by k141_122_48 or k141_122_49 or (k141_122_48 and k141_122_49).
- H+ + NADH + O2 + Uracil -> NAD+ + Ureidoacrylate peracid in the cytosol. Pyrimidine oxygenase, encoded by k141_228_15 or (k141_228_15 and k141_228_20).
- H2O + Ureidoacrylate peracid -> Carbamate + H+ + Peroxyaminoacrylate in the cytosol. Peroxyureidoacrylate hydrolase (EC 3.5.1.110), encoded by k141_228_19.
- Carbamate + 2 H+ -> CO2 + Ammonium in the cytosol. Carbamate deaminase (EC 3.5.1.110, 4.2.1.104), spontaneous (no gene).
- NADH + Peroxyaminoacrylate -> 3-Aminoacrylate + H2O + NAD+ in the cytosol. Peroxyaminoacrylate reductase, encoded by k141_228_18.
- 3-Aminoacrylate + H2O + H+ -> Malonate semialdehyde + Ammonium in the cytosol. 3-aminoacrylate hydrolase (EC 3.5.1.-), encoded by k141_228_17.
- 5-Phospho-alpha-D-ribose 1-diphosphate + Uracil -> Diphosphate + UMP in the cytosol. Uracil phosphoribosyltransferase (EC 2.4.2.9), encoded by k141_39_94.
- H2O + UMP -> Phosphate + Uridine in the cytosol. 5'-nucleotidase (UMP) (EC 3.1.3.5), encoded by k141_165_16 or k141_172_38 or k141_45_84 or k141_79_53 or k141_89_18.
- ATP + Uridine -> ADP + H+ + UMP in the cytosol. Uridine kinase  ATPUridine (EC 2.7.1.213, 2.7.1.48), encoded by k141_253_26.
- ATP + UMP <-> ADP + UDP in the cytosol. UMP kinase (EC 2.7.4.14, 2.7.4.22, 2.7.4.4), encoded by k141_172_196 or k141_172_233 or k141_58_93 or (k141_172_233 and k141_58_93).
- GTP + Uridine -> GDP + H+ + UMP in the cytosol. Uridine kinase (GTP:Uridine) (EC 2.7.1.48), encoded by k141_253_26.
- ATP + Inosine -> ADP + H+ + IMP in the cytosol. Insosine kinase (EC 2.7.1.73), encoded by k141_89_21.
- 2 ATP + H+ -> P1,P4-Bis(5'-adenosyl) tetraphosphate + Diphosphate in the cytosol. Ap4A synthetase (EC 2.7.7), encoded by k141_199_29 or k141_92_27.
- P1,P4-Bis(5'-adenosyl) tetraphosphate + H2O -> 2 ADP + 2 H+ in the cytosol. Ap4A hydrolase (EC 3.6.1.41), encoded by k141_172_116.
- ATP + H2O + H+ -> ITP + Ammonium in the cytosol. ATP amine hydrolysis (spontaneous) (EC 3.5.4.17, 3.5.4.18), spontaneous (no gene).
- AMP + ITP <-> ADP + IDP in the cytosol. Adentylate kinase (ITP), encoded by k141_89_24.
- H2O + ITP -> H+ + IDP + Phosphate in the cytosol. Nucleoside-triphosphatase (ITP) (EC 3.6.1.5), encoded by k141_172_59 or k141_79_109.
- H2O + ITP -> H+ + IMP + Diphosphate in the cytosol. Nucleoside triphosphate pyrophosphorylase (itp) (EC 3.6.1.-, 3.6.1.8, 3.6.1.9), encoded by k141_254_71 or k141_92_103.
- Cytosine + H2O + H+ -> Ammonium + Uracil in the cytosol. Cytosine deaminase (EC 3.5.4.1), encoded by k141_213_11 or k141_89_151.
- ATP + CMP <-> ADP + CDP in the cytosol. Cytidylate kinase (CMP) (EC 2.7.4.14, 2.7.4.25), encoded by k141_172_196 or k141_58_93.
- CDP + H2O -> CMP + H+ + Phosphate in the cytosol. CDP phosphohydrolase (EC 3.6.1.5, 3.6.1.6), encoded by k141_121_21.
- ATP + CDP <-> ADP + CTP in the cytosol. Nucleoside-diphosphate kinase (ATP:CDP) (EC 2.7.4.6), encoded by k141_202_122 or k141_244_32 or k141_89_24.
- CTP + H2O -> CDP + H+ + Phosphate in the cytosol. Nucleoside-triphosphatase (CTP) (EC 3.6.1.15, 3.6.1.5), encoded by k141_121_49 or k141_79_109.
- CDP + H+ + Phosphoenolpyruvate -> CTP + Pyruvate in the cytosol. Pyruvate kinase(4) (EC 2.7.1.40), encoded by k141_202_122 or k141_265_59.
- CTP + H2O -> CMP + H+ + Diphosphate in the cytosol. Nucleoside triphosphate pyrophosphorylase (ctp) (EC 3.6.1.65, 3.6.1.8, 3.6.1.9), encoded by k141_202_38 or k141_254_71.
- CTP + Reduced thioredoxin -> DCTP + H2O + Oxidized thioredoxin in the cytosol. Ribonucleoside triphosphate reductase  CTP (EC 1.17.4.2), encoded by k141_77_17 or k141_79_33.
- DCTP + H2O + H+ -> DUTP + Ammonium in the cytosol. DCTP deaminase (EC 3.5.4.13), encoded by k141_253_25.
- DUTP + H2O -> DUMP + H+ + Diphosphate in the cytosol. DUTP diphosphatase (EC 3.6.1.-, 3.6.1.23, 3.6.1.9), encoded by k141_121_46 or k141_185_127 or k141_254_71.
- DUMP + H2O -> Deoxyuridine + Phosphate in the cytosol. 5'-nucleotidase (dUMP) (EC 3.1.3.5, 3.1.3.89), encoded by k141_122_18 or k141_165_16 or k141_172_38 or k141_185_85 or k141_79_53.
- ATP + Deoxyuridine -> ADP + DUMP + H+ in the cytosol. Deoxyuridine kinase (ATP:Deoxyuridine) (EC 2.7.1.145, 2.7.1.21), encoded by k141_142_22.
- DUMP + 5,10-Methylenetetrahydrofolate -> 7,8-Dihydrofolate + DTMP in the cytosol. Thymidylate synthase (EC 2.1.1.45), encoded by k141_254_28.
- ATP + DTMP <-> ADP + DTDP in the cytosol. DTMP kinase (EC 2.7.4.12, 2.7.4.13, 2.7.4.9), encoded by k141_62_43.
- ATP + DTDP <-> ADP + DTTP in the cytosol. Nucleoside-diphosphate kinase (ATP:dTDP) (EC 2.7.4.6), encoded by k141_244_32 or k141_89_24.
- DTTP + H2O -> DTMP + H+ + Diphosphate in the cytosol. Nucleoside triphosphate pyrophosphorylase (dttp) (EC 3.6.1.19, 3.6.1.9), encoded by k141_185_127 or k141_221_34 or k141_254_71.
- DTMP + H2O -> Phosphate + Thymidine in the cytosol. 5'-nucleotidase (dTMP) (EC 3.1.3.35, 3.1.3.5, 3.1.3.89), encoded by k141_122_18 or k141_165_16 or k141_172_38 or k141_185_85 or k141_79_53.
- ATP + Thymidine -> ADP + DTMP + H+ in the cytosol. Thymidine kinase (ATP:thymidine) (EC 2.7.1.145, 2.7.1.21), encoded by k141_142_22.
- DTDP + H+ + Phosphoenolpyruvate -> DTTP + Pyruvate in the cytosol. RE2954, encoded by k141_265_59.
- ATP + DUMP <-> ADP + DUDP in the cytosol. Uridylate kinase (dUMP) (EC 2.7.4.13, 2.7.4.4, 2.7.4.9), encoded by k141_172_233 or k141_58_93 or k141_62_43.
- ATP + DUDP <-> ADP + DUTP in the cytosol. Nucleoside-diphosphate kinase (ATP:dUDP) (EC 2.7.4.6), encoded by k141_244_32 or k141_89_24.
- ATP + DCDP <-> ADP + DCTP in the cytosol. Nucleoside-diphosphate kinase (ATP:dCDP) (EC 2.7.4.6), encoded by k141_244_32 or k141_89_24.
- DCTP + H2O -> DCMP + H+ + Diphosphate in the cytosol. Nucleoside triphosphate pyrophosphorylase (dctp) (EC 3.6.1.12, 3.6.1.65, 3.6.1.9), encoded by k141_185_127 or k141_202_38 or k141_254_71.
- ATP + DCMP <-> ADP + DCDP in the cytosol. Cytidylate kinase (dCMP) (EC 2.7.4.13, 2.7.4.14, 2.7.4.25), encoded by k141_58_93.
- DCMP + H2O -> Deoxycytidine + Phosphate in the cytosol. 5'-nucleotidase (dCMP) (EC 3.1.3.5, 3.1.3.89), encoded by k141_122_18 or k141_165_16 or k141_185_85 or k141_79_53.
- Deoxycytidine + H2O + H+ -> Deoxyuridine + Ammonium in the cytosol. Deoxycytidine deaminase (EC 3.5.4.5), encoded by k141_122_45.
- CTP + Flavodoxin (reduced) - obsolete -> DCTP + Flavodoxin (oxidized) - obsolete + H2O in the cytosol. Ribonucleoside-triphosphate reductase (CTP) (flavodoxin), encoded by (k141_45_94 and k141_79_33) or (k141_79_33 and k141_92_32) or (k141_2_73 and k141_45_94 and k141_79_33 and k141_79_34) or (k141_2_73 and k141_79_33 and k141_79_34 and k141_92_32).
- CDP + Reduced thioredoxin -> DCDP + H2O + Oxidized thioredoxin in the cytosol. Ribonucleoside-diphosphate reductase (CDP) (EC 1.17.4.1), encoded by k141_213_34 or k141_77_17 or (k141_122_134 and k141_122_135) or (k141_122_134 and k141_213_34) or (k141_122_134 and k141_77_17) or (k141_122_134 and k141_89_6) or (k141_165_79 and k141_165_80) or (k141_122_134 and k141_122_135 and k141_213_34) or (k141_122_134 and k141_122_135 and k141_77_17) or (k141_165_79 and k141_165_80 and k141_165_81).
- CDP + Glutaredoxin (reduced) -> DCDP + Glutaredoxin (oxidized) + H2O in the cytosol. Ribonucleoside-diphosphate reductase (CDP) (glutaredoxin), encoded by k141_129_12 or (k141_121_17 and k141_165_79 and k141_165_80) or (k141_129_12 and k141_165_79 and k141_165_80) or (k141_165_79 and k141_165_80 and k141_58_33) or (k141_165_79 and k141_165_80 and k141_62_76).
- 2 GTP -> Cyclic diguanosine monophosphate + 2 Diphosphate in the cytosol. Diguanylate cyclase, encoded by k141_14_4 or k141_160_7 or k141_160_8 or k141_168_6 or k141_202_11 or k141_202_12 or k141_202_4 or k141_224_6 or k141_228_34 or k141_253_27 or k141_265_157 or k141_89_110 or k141_91_18 or k141_91_4.
- GTP + 2 H2O -> GMP + 2 H+ + 2 Phosphate in the cytosol. GTP diphosphohydrolase (EC 3.6.1.5), encoded by k141_121_56.
- GTP + H2O + H+ -> Ammonium + XTP in the cytosol. GTP amine hydrolysis (spontaneous), spontaneous (no gene).
- H2O + XTP -> H+ + Diphosphate + Xanthosine 5'-phosphate in the cytosol. Nucleoside triphosphate pyrophosphorylase (xtp) (EC 3.6.1.-, 3.6.1.66), encoded by k141_254_71 or k141_92_103.
- GTP -> 3',5'-Cyclic GMP + Diphosphate in the cytosol. Guanylate cyclase (EC 4.6.1.1, 4.6.1.2), encoded by k141_14_4 or k141_168_6 or k141_222_23 or k141_224_6.
- 3',5'-Cyclic GMP + H2O -> GMP + H+ in the cytosol. 3',5'-cyclic-nucleotide phosphodiesterase (EC 3.1.4.17, 3.1.4.35), encoded by k141_14_6 or k141_168_6 or k141_253_27 or k141_67_3.
- 5-Phosphoguanylyl(3->5)guanosine + H2O -> 2 GMP + H+ in the cytosol. Linear diguanylate phosphodiesterase, encoded by k141_168_6.
- GDP + H2O -> GMP + H+ + Phosphate in the cytosol. Nucleoside diphosphatase  GDP (EC 3.6.1.42, 3.6.1.5, 3.6.1.6), encoded by k141_121_21 or k141_62_7.
- H2O + UDP -> H+ + Phosphate + UMP in the cytosol. Nucleoside diphosphatase  UDP (EC 3.1.3.2, 3.6.1.5, 3.6.1.6, 3.6.1.9), encoded by k141_121_21.
- ATP + GDP <-> ADP + GTP in the cytosol. Nucleoside-diphosphate kinase (ATP:GDP) (EC 2.7.4.6), encoded by k141_202_122 or k141_244_32 or k141_89_24.
- ATP + UDP <-> ADP + UTP in the cytosol. Nucleoside-diphosphate kinase (ATP:UDP) (EC 2.7.4.6), encoded by k141_244_32 or k141_89_24.
- H2O + UTP -> H+ + Diphosphate + UMP in the cytosol. Nucleoside triphosphate pyrophosphorylase (utp) (EC 3.6.1.8, 3.6.1.9), encoded by k141_221_34 or k141_254_71.
- Reduced thioredoxin + UTP -> DUTP + H2O + Oxidized thioredoxin in the cytosol. Ribonucleoside triphosphate reductase  UTP (EC 1.17.4.2), encoded by k141_77_17 or k141_79_33.
- Flavodoxin (reduced) - obsolete + UTP -> DUTP + Flavodoxin (oxidized) - obsolete + H2O in the cytosol. Ribonucleoside-triphosphate reductase (UTP) (flavodoxin), encoded by (k141_45_94 and k141_79_33) or (k141_79_33 and k141_92_32) or (k141_2_73 and k141_45_94 and k141_79_33 and k141_79_34) or (k141_2_73 and k141_79_33 and k141_79_34 and k141_92_32).
- ATP + H+ + Nicotinate D-ribonucleotide <-> Deamino-NAD+ + Diphosphate in the cytosol. Nicotinate-nucleotide adenylyltransferase (EC 2.7.7.1, 2.7.7.18), encoded by k141_45_59.
- H2O + Xanthosine 5'-phosphate -> Phosphate + Xanthosine in the periplasm. 5'-nucleotidase (XMP) (EC 3.1.3.5), encoded by k141_223_68 or k141_89_18.
- H2O + IMP -> Inosine + Phosphate in the periplasm. 5'-nucleotidase (IMP) (EC 3.1.3.5, 3.1.3.99), encoded by k141_223_68 or k141_89_18.
- DIMP C10H12N4O7P + H2O -> Deoxyinosine + Phosphate in the periplasm. 5'-nucleotidase (dIMP) (periplasm), encoded by k141_223_68 or k141_89_18.
- DUMP + H2O -> Deoxyuridine + Phosphate in the periplasm. 5'-nucleotidase (dUMP) (EC 3.1.3.5, 3.1.3.89), encoded by k141_223_68 or k141_89_18.
- H2O + UMP -> Phosphate + Uridine in the periplasm. 5'-nucleotidase (UMP) (EC 3.1.3.5), encoded by k141_223_68 or k141_89_112 or k141_89_18.
- DCMP + H2O -> Deoxycytidine + Phosphate in the periplasm. 5'-nucleotidase (dCMP) (EC 3.1.3.5, 3.1.3.89), encoded by k141_223_68 or k141_89_18.
- CMP + H2O -> Cytidine + Phosphate in the cytosol. 5'-nucleotidase (CMP) (EC 3.1.3.5, 3.1.3.91), encoded by k141_165_16 or k141_45_84 or k141_79_53 or k141_89_18.
- Cytidine + H2O + H+ -> Ammonium + Uridine in the cytosol. Cytidine deaminase (EC 3.5.4.5), encoded by k141_122_45.
- ATP + Cytidine -> ADP + CMP + H+ in the cytosol. ATP:cytidine 5'-phosphotransferase (EC 2.7.1.213, 2.7.1.48), encoded by k141_253_26.
- Cytidine + GTP -> CMP + GDP + H+ in the cytosol. Cytidine kinase (GTP) (EC 2.7.1.213, 2.7.1.48), encoded by k141_253_26.
- CMP + H2O -> Cytidine + Phosphate in the periplasm. 5'-nucleotidase (CMP) (EC 3.1.3.5, 3.1.3.91), encoded by k141_223_68 or k141_89_112 or k141_89_18.
- DTMP + H2O -> Phosphate + Thymidine in the periplasm. 5'-nucleotidase (dTMP) (EC 3.1.3.35, 3.1.3.5, 3.1.3.89), encoded by k141_223_68 or k141_89_18.
- DAMP + H2O -> Deoxyadenosine + Phosphate in the periplasm. 5'-nucleotidase (dAMP) (EC 3.1.3.5, 3.1.3.89), encoded by k141_223_68 or k141_89_18.
- AMP + H2O -> Adenosine + Phosphate in the cytosol. 5'-nucleotidase (AMP) (EC 3.1.3.5), encoded by k141_122_18 or k141_165_16 or k141_18_8 or k141_33_29 or k141_45_84 or k141_79_53 or k141_89_18.
- Adenosine + H2O + H+ -> Inosine + Ammonium in the cytosol. Adenosine deaminase (EC 3.5.4.4), encoded by k141_129_44 or k141_213_11.
- Adenosine + ATP -> ADP + AMP + H+ in the cytosol. Adenosine kinase (EC 2.7.1.20, 2.7.1.74), encoded by k141_202_25 or k141_33_54 or k141_89_24.
- AMP + H2O -> Adenosine + Phosphate in the periplasm. 5'-nucleotidase (AMP) (EC 3.1.3.5), encoded by k141_223_68 or k141_89_112 or k141_89_18.
- DGMP + H2O -> Deoxyguanosine + Phosphate in the periplasm. 5'-nucleotidase (dGMP) (EC 3.1.3.5, 3.1.3.89), encoded by k141_223_68 or k141_89_18.
- GMP + H2O -> Guanosine + Phosphate in the periplasm. 5'-nucleotidase (GMP) (EC 3.1.3.5), encoded by k141_223_68 or k141_89_112 or k141_89_18.
- GTP + H2O -> GDP + H+ + Phosphate in the cytosol. Nucleoside-triphosphatase (GTP) (EC 3.6.1.15, 3.6.1.5, 3.6.5.1, 3.6.5.2, 3.6.5.3, 3.6.5.4, 3.6.5.5, 3.6.5.6), encoded by k141_122_76 or k141_165_34 or k141_172_18 or k141_25_32 or k141_33_88 or k141_79_100 or k141_79_109 or k141_92_56 or (k141_33_88 and k141_33_89 and k141_92_103).
- GTP + H2O -> GDP + H+ + Phosphate in the periplasm. Nucleoside-triphosphatase (GTP) (periplasm) (EC 3.6.1.15, 3.6.1.5, 3.6.5.1, 3.6.5.2, 3.6.5.3, 3.6.5.4, 3.6.5.5, 3.6.5.6), encoded by k141_58_163.
- GTP + H2O -> GMP + H+ + Diphosphate in the cytosol. Nucleoside triphosphate pyrophosphorylase (gtp) (EC 3.6.1.-, 3.6.1.8, 3.6.1.9), encoded by k141_172_164 or k141_254_71 or (k141_165_79 and k141_165_80).
- ATP + H2O -> AMP + H+ + Diphosphate in the cytosol. Nucleoside triphosphate pyrophosphorylase (atp) (EC 3.6.1.8, 3.6.1.9), encoded by k141_254_71 or k141_58_88.
- GTP + H2O -> Guanosine + Inorganic triphosphate in the cytosol. Nucleoside triphosphate tripolyhydrolase, encoded by k141_172_223.
- H+ + Phosphoenolpyruvate + UDP -> Pyruvate + UTP in the cytosol. Pyruvate kinase(2) (EC 2.7.1.40), encoded by k141_202_122 or k141_265_59.
- GDP + H+ + Phosphoenolpyruvate -> GTP + Pyruvate in the cytosol. Pyruvate kinase(3) (EC 2.7.1.40), encoded by k141_202_122 or k141_265_59.
- ADP + Reduced thioredoxin -> DADP + H2O + Oxidized thioredoxin in the cytosol. Ribonucleoside-diphosphate reductase (ADP) (EC 1.17.4.1), encoded by k141_213_34 or k141_77_17 or (k141_122_134 and k141_122_135) or (k141_122_134 and k141_213_34) or (k141_122_134 and k141_77_17) or (k141_122_134 and k141_89_6) or (k141_165_79 and k141_165_80) or (k141_122_134 and k141_122_135 and k141_213_34) or (k141_122_134 and k141_122_135 and k141_77_17) or (k141_165_79 and k141_165_80 and k141_165_81).
- ATP + DAMP <-> ADP + DADP in the cytosol. Deoxyadenylate kinase (EC 2.7.4.11, 2.7.4.13, 2.7.4.3), encoded by k141_89_24.
- ATP + DADP <-> ADP + DATP in the cytosol. Nucleoside-diphosphate kinase (ATP:dADP) (EC 2.7.4.6), encoded by k141_244_32 or k141_89_24.
- DATP + H2O + H+ -> DITP(4-) + Ammonium in the cytosol. DATP amine hydrolysis (spontaneous), spontaneous (no gene).
- DITP(4-) + H2O -> DIDP; 2'-deoxyinosine-5'-diphosphate(3-) + H+ + Phosphate in the cytosol. Nucleoside-triphosphatase (dITP), encoded by k141_172_59 or k141_92_103.
- DITP(4-) + H2O -> DIMP C10H12N4O7P + H+ + Diphosphate in the cytosol. Nucleoside triphosphate pyrophosphorylase (ditp) (EC 3.6.1.-, 3.6.1.66), encoded by k141_254_71 or k141_92_103.
- DIMP C10H12N4O7P + H2O -> Deoxyinosine + Phosphate in the cytosol. 5'-nucleotidase (dIMP), encoded by k141_122_18 or k141_165_16 or k141_185_85 or k141_33_29.
- DATP + H2O -> DAMP + H+ + Diphosphate in the cytosol. Nucleoside triphosphate pyrophosphorylase (datp) (EC 3.6.1.19, 3.6.1.9), encoded by k141_254_71 or k141_265_70.
- DAMP + H2O -> Deoxyadenosine + Phosphate in the cytosol. 5'-nucleotidase (dAMP) (EC 3.1.3.5, 3.1.3.89), encoded by k141_122_18 or k141_165_16 or k141_185_85 or k141_79_53 or k141_89_18.
- Deoxyadenosine + H2O + H+ -> Deoxyinosine + Ammonium in the cytosol. Deoxyadenosine deaminase (EC 3.5.4.4), encoded by k141_129_44 or k141_213_11.
- ADP + Glutaredoxin (reduced) -> DADP + Glutaredoxin (oxidized) + H2O in the cytosol. Ribonucleoside-diphosphate reductase (ADP) (glutaredoxin), encoded by k141_129_12 or (k141_121_17 and k141_165_79 and k141_165_80) or (k141_129_12 and k141_165_79 and k141_165_80) or (k141_165_79 and k141_165_80 and k141_58_33) or (k141_165_79 and k141_165_80 and k141_62_76).
- GDP + Reduced thioredoxin -> DGDP + H2O + Oxidized thioredoxin in the cytosol. Ribonucleoside-diphosphate reductase (GDP) (EC 1.17.4.1), encoded by k141_213_34 or k141_77_17 or (k141_122_134 and k141_122_135) or (k141_122_134 and k141_213_34) or (k141_122_134 and k141_77_17) or (k141_122_134 and k141_89_6) or (k141_165_79 and k141_165_80) or (k141_122_134 and k141_122_135 and k141_213_34) or (k141_122_134 and k141_122_135 and k141_77_17) or (k141_165_79 and k141_165_80 and k141_165_81).
- ATP + DGMP <-> ADP + DGDP in the cytosol. Deoxyguanylate kinase (dGMP:ATP) (EC 2.7.4.12, 2.7.4.13, 2.7.4.8), encoded by k141_121_54.
- ATP + DGDP <-> ADP + DGTP in the cytosol. Nucleoside-diphosphate kinase (ATP:dGDP) (EC 2.7.4.6), encoded by k141_244_32 or k141_89_24.
- DGTP + H2O -> DGMP + H+ + Diphosphate in the cytosol. Nucleoside triphosphate pyrophosphorylase (dgtp) (EC 3.6.1.-, 3.6.1.19, 3.6.1.9), encoded by k141_172_164 or k141_254_71.
- DGMP + H2O -> Deoxyguanosine + Phosphate in the cytosol. 5'-nucleotidase (dGMP) (EC 3.1.3.5, 3.1.3.89), encoded by k141_122_18 or k141_165_16 or k141_185_85 or k141_33_29 or k141_79_53 or k141_89_18.
- DGTP + H2O -> Deoxyguanosine + Inorganic triphosphate in the cytosol. Nucleoside triphosphate tripolyhydrolase (EC 3.1.5.1), encoded by k141_172_223.
- GDP + Glutaredoxin (reduced) -> DGDP + Glutaredoxin (oxidized) + H2O in the cytosol. Ribonucleoside-diphosphate reductase (GDP) (glutaredoxin), encoded by k141_129_12 or (k141_121_17 and k141_165_79 and k141_165_80) or (k141_129_12 and k141_165_79 and k141_165_80) or (k141_165_79 and k141_165_80 and k141_58_33) or (k141_165_79 and k141_165_80 and k141_62_76).
- Reduced thioredoxin + UDP -> DUDP + H2O + Oxidized thioredoxin in the cytosol. Ribonucleoside-diphosphate reductase (UDP) (EC 1.17.4.1), encoded by k141_213_34 or k141_254_71 or k141_77_17 or (k141_122_134 and k141_122_135) or (k141_122_134 and k141_213_34) or (k141_122_134 and k141_77_17) or (k141_122_134 and k141_89_6) or (k141_165_79 and k141_165_80) or (k141_122_134 and k141_122_135 and k141_213_34) or (k141_122_134 and k141_122_135 and k141_77_17) or (k141_165_79 and k141_165_80 and k141_165_81).
- Glutaredoxin (reduced) + UDP -> DUDP + Glutaredoxin (oxidized) + H2O in the cytosol. Ribonucleoside-diphosphate reductase (UDP) (glutaredoxin), encoded by k141_129_12 or (k141_121_17 and k141_165_79 and k141_165_80) or (k141_129_12 and k141_165_79 and k141_165_80) or (k141_165_79 and k141_165_80 and k141_58_33) or (k141_165_79 and k141_165_80 and k141_62_76).
- ATP + Reduced thioredoxin -> DATP + H2O + Oxidized thioredoxin in the cytosol. Ribonucleoside triphosphate reductase  ATP (EC 1.17.4.2), encoded by k141_77_17 or k141_79_33.
- ATP + Flavodoxin (reduced) - obsolete -> DATP + Flavodoxin (oxidized) - obsolete + H2O in the cytosol. Ribonucleoside-triphosphate reductase (ATP) (flavodoxin), encoded by (k141_45_94 and k141_79_33) or (k141_79_33 and k141_92_32) or (k141_2_73 and k141_45_94 and k141_79_33 and k141_79_34) or (k141_2_73 and k141_79_33 and k141_79_34 and k141_92_32).
- GTP + Reduced thioredoxin -> DGTP + H2O + Oxidized thioredoxin in the cytosol. Ribonucleoside triphosphate reductase  GTP (EC 1.17.4.2), encoded by k141_77_17 or k141_79_33.
- Flavodoxin (reduced) - obsolete + GTP -> DGTP + Flavodoxin (oxidized) - obsolete + H2O in the cytosol. Ribonucleoside-triphosphate reductase (GTP) (flavodoxin), encoded by (k141_45_94 and k141_79_33) or (k141_79_33 and k141_92_32) or (k141_2_73 and k141_45_94 and k141_79_33 and k141_79_34) or (k141_2_73 and k141_79_33 and k141_79_34 and k141_92_32).

Genes: k141_79_53, k141_228_17, k141_89_112, k141_165_16, k141_129_44, k141_213_11, k141_121_71, k141_89_24, k141_121_75, k141_77_39, k141_202_25, k141_33_54, k141_172_188, k141_89_29, k141_75_10, k141_172_116, k141_199_29, k141_92_27, k141_121_21, k141_89_151, k141_122_45, k141_253_26, k141_172_196, k141_58_93, k141_253_25, k141_121_54, k141_14_4, k141_160_7, k141_160_8, k141_168_6, k141_202_11, k141_202_12, k141_202_4, k141_224_6, k141_228_34, k141_253_27, k141_265_157, k141_89_110, k141_91_18, k141_91_4, k141_62_43, k141_122_48, k141_122_49, k141_142_22, k141_172_47, k141_172_49, k141_65_7, k141_77_63, k141_121_46, k141_185_127, k141_254_71, k141_89_21, k141_121_56, k141_222_23, k141_92_20, k141_232_20, k141_92_12, k141_92_18, k141_92_3, k141_92_5, k141_158_24, k141_92_4, k141_92_17, k141_122_64, k141_172_96, k141_45_71, k141_62_7, k141_202_122, k141_244_32, k141_45_59, k141_122_18, k141_172_38, k141_185_85, k141_89_18, k141_223_68, k141_18_8, k141_33_29, k141_45_84, k141_172_59, k141_79_109, k141_92_103, k141_122_76, k141_165_34, k141_172_18, k141_25_32, k141_33_88, k141_79_100, k141_92_56, k141_33_89, k141_58_163, k141_121_49, k141_172_164, k141_165_79, k141_165_80, k141_202_38, k141_265_70, k141_58_88, k141_221_34, k141_172_223, k141_14_6, k141_184_103, k141_67_3, k141_228_18, k141_265_59, k141_228_15, k141_228_20, k141_213_34, k141_77_17, k141_122_134, k141_122_135, k141_89_6, k141_165_81, k141_129_12, k141_121_17, k141_58_33, k141_62_76, k141_79_33, k141_45_94, k141_92_32, k141_2_73, k141_79_34, k141_254_28, k141_172_233, k141_39_94, k141_228_19, k141_158_22